Glycerophospholipid metabolism in Clostridium massilioamazoniensis ND2 (part 2 of 2)
Subsystem of AGORA2 Clostridium massilioamazoniensis ND2, a genome-scale metabolic model of Clostridium massilioamazoniensis ND2, version 2.01. It holds 182 reactions and 20 genes.

reaction | equation | compartment | EC | gene rule | PMID
anteisoheptadecanoyl-phosphatidylserine decarboxylase | H+ + Phosphatidylserine (14-methyl-hexadecanoyl, anteiso-C17) → CO2 + Phosphatidylethanolamine (14-methyl-hexadecanoyl, anteiso-C17) | cytosol | 4.1.1.65 | Clostridium_massilioamazoniensis_ND2.RAST.CDS.3457 | -
anteisoheptadecanoyl-phosphatidic acid phosphatase | H2O + 1,2-dianteisoheptadecanoyl-sn-glycerol 3-phosphate (14-methyl-hexadecanoyl, anteiso-C17) → 1,2-Dianteisoheptadecanoyl-sn-glycerol + phosphate | cytosol | 3.1.3.4 | - | -
anteisoheptadecanoyl-UDP-glucosyltransferase (monoglucosyl) | 1,2-Dianteisoheptadecanoyl-sn-glycerol + UDPglucose ⇌ H+ + Monoglucosyl-1,2 dianteisoheptadecanoylglycerol + UDP | cytosol | - | - | -
anteisoheptadecanoyl-UDP-glucosyltransferase (diglucosyl) | Monoglucosyl-1,2 dianteisoheptadecanoylglycerol + UDPglucose ⇌ Diglucosyl-1,2 dianteisoheptadecanoylglycerol + H+ + UDP | cytosol | - | - | -
anteisoheptadecanoyl-Diacylglycerol kinase | 1,2-Dianteisoheptadecanoyl-sn-glycerol + ATP → ADP + H+ + 1,2-dianteisoheptadecanoyl-sn-glycerol 3-phosphate (14-methyl-hexadecanoyl, anteiso-C17) | cytosol | 2.7.1.107 | Clostridium_massilioamazoniensis_ND2.RAST.CDS.2618 | -
isotetradecanoyl-glycerol-3-phosphate O-acyltransferase | Glycerol 3-phosphate + H+ + fa1coa,Iso-C14:0 CoA Isotetradecanoyl-CoA → 1-isotetradecanoyl-sn-glycerol 3-phosphate (12-methyl-tridecanoyl, iso-C14) + CoA | cytosol | 2.3.1.15 | Clostridium_massilioamazoniensis_ND2.RAST.CDS.2331 and unknown gene | -
isotetradecanoyl-1-acylglycerol-3-phosphate O-acyltransferase | 1-isotetradecanoyl-sn-glycerol 3-phosphate (12-methyl-tridecanoyl, iso-C14) + fa1coa,Iso-C14:0 CoA Isotetradecanoyl-CoA → CoA + H+ + 1,2-diisotetradecanoyl-sn-glycerol 3-phosphate (12-methyl-tridecanoyl, iso-C14) | cytosol | 2.3.1.51 | Clostridium_massilioamazoniensis_ND2.RAST.CDS.1667 or Clostridium_massilioamazoniensis_ND2.RAST.CDS.2162 or Clostridium_massilioamazoniensis_ND2.RAST.CDS.1137 | -
isotetradecanoyl-phosphatidate cytidylyltransferase | CTP + H+ + 1,2-diisotetradecanoyl-sn-glycerol 3-phosphate (12-methyl-tridecanoyl, iso-C14) → CDP-1,2-diisotetradecanoylglycerol (12-methyl-tridecanoyl, iso-C14) + Diphosphate | cytosol | 2.7.7.41 | Clostridium_massilioamazoniensis_ND2.RAST.CDS.2305 | -
isotetradecanoyl-CDPdiacylglycerolsn-glycerol-3-phosphate 3-phosphatidyltransferase | CDP-1,2-diisotetradecanoylglycerol (12-methyl-tridecanoyl, iso-C14) + Glycerol 3-phosphate → CMP + H+ + Phosphatidylglycerophosphate (12-methyltridecanoyl, iso-C14) | cytosol | 2.7.8.5 | Clostridium_massilioamazoniensis_ND2.RAST.CDS.2284 | -
isotetradecanoyl-Phosphatidylglycerophosphate phosphohydrolase | H2O + Phosphatidylglycerophosphate (12-methyltridecanoyl, iso-C14) → Phosphatidylglycerol (12-methyltridecanoyl, iso-C14) + phosphate | cytosol | 3.1.3.27 | Clostridium_massilioamazoniensis_ND2.RAST.CDS.2967 or Clostridium_massilioamazoniensis_ND2.RAST.CDS.1017 | -
isotetradecanoyl-CDPdiacylglycerol-serine O-phosphatidyltransferase | CDP-1,2-diisotetradecanoylglycerol (12-methyl-tridecanoyl, iso-C14) + L-serine → CMP + H+ + Phosphatidylserine (12-methyl-tridecanoyl, iso-C14) | cytosol | 2.7.8.8 | Clostridium_massilioamazoniensis_ND2.RAST.CDS.1660 | -
isotetradecanoyl-phosphatidylserine decarboxylase | H+ + Phosphatidylserine (12-methyl-tridecanoyl, iso-C14) → CO2 + Phosphatidylethanolamine (12-methyl-tridecanoyl, iso-C14) | cytosol | 4.1.1.65 | Clostridium_massilioamazoniensis_ND2.RAST.CDS.3457 | -
isopentadecanoyl-glycerol-3-phosphate O-acyltransferase | Glycerol 3-phosphate + H+ + fa3coa,Iso-C15:0 CoA Isopentadecanoyl-CoA → 1-isopentadecanoyl-sn-glycerol 3-phosphate (13-methyl-tetradecanoyl, iso-C15) + CoA | cytosol | 2.3.1.15 | unknown gene and Clostridium_massilioamazoniensis_ND2.RAST.CDS.2331 | -
isopentadecanoyl-1-acylglycerol-3-phosphate O-acyltransferase | 1-isopentadecanoyl-sn-glycerol 3-phosphate (13-methyl-tetradecanoyl, iso-C15) + fa3coa,Iso-C15:0 CoA Isopentadecanoyl-CoA → CoA + H+ + 1,2-diisopentadecanoyl-sn-glycerol 3-phosphate (13-methyl-tetradecanoyl, iso-C15) | cytosol | 2.3.1.51 | Clostridium_massilioamazoniensis_ND2.RAST.CDS.1667 or Clostridium_massilioamazoniensis_ND2.RAST.CDS.2162 or Clostridium_massilioamazoniensis_ND2.RAST.CDS.1137 | -
isopentadecanoyl-phosphatidate cytidylyltransferase | CTP + H+ + 1,2-diisopentadecanoyl-sn-glycerol 3-phosphate (13-methyl-tetradecanoyl, iso-C15) → CDP-1,2-diisopentadecanoylglycerol (13-methyl-tetradecanoyl, iso-C15) + Diphosphate | cytosol | 2.7.7.41 | Clostridium_massilioamazoniensis_ND2.RAST.CDS.2305 | -
isopentadecanoyl-CDPdiacylglycerolsn-glycerol-3-phosphate 3-phosphatidyltransferase | CDP-1,2-diisopentadecanoylglycerol (13-methyl-tetradecanoyl, iso-C15) + Glycerol 3-phosphate → CMP + H+ + Phosphatidylglycerophosphate (13-methyltetradecanoyl, iso-C15) | cytosol | 2.7.8.5 | Clostridium_massilioamazoniensis_ND2.RAST.CDS.2284 | -
isopentadecanoyl-Phosphatidylglycerophosphate phosphohydrolase | H2O + Phosphatidylglycerophosphate (13-methyltetradecanoyl, iso-C15) → Phosphatidylglycerol (13-methyltetradecanoyl, iso-C15) + phosphate | cytosol | 3.1.3.27 | Clostridium_massilioamazoniensis_ND2.RAST.CDS.1017 or Clostridium_massilioamazoniensis_ND2.RAST.CDS.2967 | -
isopentadecanoyl-CDPdiacylglycerol-serine O-phosphatidyltransferase | CDP-1,2-diisopentadecanoylglycerol (13-methyl-tetradecanoyl, iso-C15) + L-serine → CMP + H+ + Phosphatidylserine (13-methyl-tetradecanoyl, iso-C15) | cytosol | 2.7.8.8 | Clostridium_massilioamazoniensis_ND2.RAST.CDS.1660 | -
isopentadecanoyl-phosphatidylserine decarboxylase | H+ + Phosphatidylserine (13-methyl-tetradecanoyl, iso-C15) → CO2 + Phosphatidylethanolamine (13-methyl-tetradecanoyl, iso-C15) | cytosol | 4.1.1.65 | Clostridium_massilioamazoniensis_ND2.RAST.CDS.3457 | -
isohexadecanoyl-glycerol-3-phosphate O-acyltransferase | Glycerol 3-phosphate + H+ + fa6coa,Iso-C16:0 CoA Isohexadecanoyl-CoA → 1-isohexadecanoyl-sn-glycerol 3-phosphate (14-methyl-pentadecanoyl, iso-C16) + CoA | cytosol | 2.3.1.15 | Clostridium_massilioamazoniensis_ND2.RAST.CDS.2331 and unknown gene | -
isohexadecanoyl-1-acylglycerol-3-phosphate O-acyltransferase | 1-isohexadecanoyl-sn-glycerol 3-phosphate (14-methyl-pentadecanoyl, iso-C16) + fa6coa,Iso-C16:0 CoA Isohexadecanoyl-CoA → CoA + H+ + 1,2-diisohexadecanoyl-sn-glycerol 3-phosphate (14-methyl-pentadecanoyl, iso-C16) | cytosol | 2.3.1.51 | Clostridium_massilioamazoniensis_ND2.RAST.CDS.1137 or Clostridium_massilioamazoniensis_ND2.RAST.CDS.2162 or Clostridium_massilioamazoniensis_ND2.RAST.CDS.1667 | -
isohexadecanoyl-phosphatidate cytidylyltransferase | CTP + H+ + 1,2-diisohexadecanoyl-sn-glycerol 3-phosphate (14-methyl-pentadecanoyl, iso-C16) → CDP-1,2-diisohexadecanoylglycerol (14-methyl-pentadecanoyl, iso-C16) + Diphosphate | cytosol | 2.7.7.41 | Clostridium_massilioamazoniensis_ND2.RAST.CDS.2305 | -
isohexadecanoyl-CDPdiacylglycerolsn-glycerol-3-phosphate 3-phosphatidyltransferase | CDP-1,2-diisohexadecanoylglycerol (14-methyl-pentadecanoyl, iso-C16) + Glycerol 3-phosphate → CMP + H+ + Phosphatidylglycerophosphate (14-methylpentadecanoyl, iso-C16) | cytosol | 2.7.8.5 | Clostridium_massilioamazoniensis_ND2.RAST.CDS.2284 | -
isohexadecanoyl-Phosphatidylglycerophosphate phosphohydrolase | H2O + Phosphatidylglycerophosphate (14-methylpentadecanoyl, iso-C16) → Phosphatidylglycerol (14-methylpentadecanoyl, iso-C16) + phosphate | cytosol | 3.1.3.27 | Clostridium_massilioamazoniensis_ND2.RAST.CDS.1017 or Clostridium_massilioamazoniensis_ND2.RAST.CDS.2967 | -
isohexadecanoyl-CDPdiacylglycerol-serine O-phosphatidyltransferase | CDP-1,2-diisohexadecanoylglycerol (14-methyl-pentadecanoyl, iso-C16) + L-serine → CMP + H+ + Phosphatidylserine (14-methyl-pentadecanoyl, iso-C16) | cytosol | 2.7.8.8 | Clostridium_massilioamazoniensis_ND2.RAST.CDS.1660 | -
isohexadecanoyl-phosphatidylserine decarboxylase | H+ + Phosphatidylserine (14-methyl-pentadecanoyl, iso-C16) → CO2 + Phosphatidylethanolamine (14-methyl-pentadecanoyl, iso-C16) | cytosol | 4.1.1.65 | Clostridium_massilioamazoniensis_ND2.RAST.CDS.3457 | -
isoheptadecanoyl-glycerol-3-phosphate O-acyltransferase | Glycerol 3-phosphate + fa11coa, Iso-C17:0 CoA Isoheptadecanoyl-CoA → 1-isoheptadecanoyl-sn-glycerol 3-phosphate (15-methyl-hexadecanoyl, iso-C17) + CoA | cytosol | 2.3.1.15 | unknown gene and Clostridium_massilioamazoniensis_ND2.RAST.CDS.2331 | -
isoheptadecanoyl-1-acylglycerol-3-phosphate O-acyltransferase | 1-isoheptadecanoyl-sn-glycerol 3-phosphate (15-methyl-hexadecanoyl, iso-C17) + fa11coa, Iso-C17:0 CoA Isoheptadecanoyl-CoA → CoA + 1,2-diisoheptadecanoyl-sn-glycerol 3-phosphate (15-methyl-hexadecanoyl, iso-C17) | cytosol | 2.3.1.51 | Clostridium_massilioamazoniensis_ND2.RAST.CDS.1667 or Clostridium_massilioamazoniensis_ND2.RAST.CDS.2162 or Clostridium_massilioamazoniensis_ND2.RAST.CDS.1137 | -
isoheptadecanoyl-phosphatidate cytidylyltransferase | CTP + H+ + 1,2-diisoheptadecanoyl-sn-glycerol 3-phosphate (15-methyl-hexadecanoyl, iso-C17) → CDP-1,2-diisoheptadecanoylglycerol (15-methyl-hexadecanoyl, iso-C17) + Diphosphate | cytosol | 2.7.7.41 | Clostridium_massilioamazoniensis_ND2.RAST.CDS.2305 | -
isoheptadecanoyl-CDPdiacylglycerolsn-glycerol-3-phosphate 3-phosphatidyltransferase | CDP-1,2-diisoheptadecanoylglycerol (15-methyl-hexadecanoyl, iso-C17) + Glycerol 3-phosphate → CMP + H+ + Phosphatidylglycerophosphate (15-methyl-hexadecanoyl, iso-C17) | cytosol | 2.7.8.5 | Clostridium_massilioamazoniensis_ND2.RAST.CDS.2284 | -
isoheptadecanoyl-Phosphatidylglycerophosphate phosphohydrolase | H2O + Phosphatidylglycerophosphate (15-methyl-hexadecanoyl, iso-C17) → Phosphatidylglycerol (15-methyl-hexadecanoyl, iso-C17) + phosphate | cytosol | 3.1.3.27 | Clostridium_massilioamazoniensis_ND2.RAST.CDS.2967 or Clostridium_massilioamazoniensis_ND2.RAST.CDS.1017 | -
isoheptadecanoyl-CDPdiacylglycerol-serine O-phosphatidyltransferase | CDP-1,2-diisoheptadecanoylglycerol (15-methyl-hexadecanoyl, iso-C17) + L-serine → CMP + H+ + Phosphatidylserine (15-methyl-hexadecanoyl, iso-C17) | cytosol | 2.7.8.8 | Clostridium_massilioamazoniensis_ND2.RAST.CDS.1660 | -
isoheptadecanoyl-phosphatidylserine decarboxylase | H+ + Phosphatidylserine (15-methyl-hexadecanoyl, iso-C17) → CO2 + Phosphatidylethanolamine (15-methyl-hexadecanoyl, iso-C17) | cytosol | 4.1.1.65 | Clostridium_massilioamazoniensis_ND2.RAST.CDS.3457 | -
isoheptadecanoyl-phosphatidic acid phosphatase | H2O + 1,2-diisoheptadecanoyl-sn-glycerol 3-phosphate (15-methyl-hexadecanoyl, iso-C17) → 1,2-Diisoheptadecanoyl-sn-glycerol + phosphate | cytosol | 3.1.3.4 | - | -
isoheptadecanoyl-Diacylglycerol kinase | 1,2-Diisoheptadecanoyl-sn-glycerol + ATP → ADP + H+ + 1,2-diisoheptadecanoyl-sn-glycerol 3-phosphate (15-methyl-hexadecanoyl, iso-C17) | cytosol | 2.7.1.107 | Clostridium_massilioamazoniensis_ND2.RAST.CDS.2618 | -
glycerol-3-phosphate cytidylyltransferase | CTP + Glycerol 3-phosphate + H+ → CDPglycerol + Diphosphate | cytosol | 2.7.7.39 | - | -
Glycerol-3-Phosphate Dehydrogenase (NAD) | Glycerol 3-phosphate + NAD+ ⇌ Dihydroxyacetone phosphate + H+ + NADH | cytosol | 1.1.1.94 | Clostridium_massilioamazoniensis_ND2.RAST.CDS.2364 | -
Alkaline Phosphatase | Dihydroxyacetone phosphate + H2O → glycerone + phosphate | cytosol | 3.1.3.1 | Clostridium_massilioamazoniensis_ND2.RAST.CDS.1059 | -
glycerol-3-phosphate dehydrogenase (NADP) | Glycerol 3-phosphate + NADP+ → Dihydroxyacetone phosphate + H+ + NADPH | cytosol | 1.1.1.94 | Clostridium_massilioamazoniensis_ND2.RAST.CDS.2364 | -
Phosphatidylserine syntase (n-C14:0) | CDP-1,2-ditetradecanoylglycerol + L-serine → CMP + H+ + phosphatidylserine (ditetradecanoyl, n-C14:0) | cytosol | 2.7.8.8 | Clostridium_massilioamazoniensis_ND2.RAST.CDS.1660 | -
Phosphatidylserine decarboxylase (n-C14:0) | H+ + phosphatidylserine (ditetradecanoyl, n-C14:0) → CO2 + phosphatidylethanolamine (ditetradecanoyl, n-C14:0) | cytosol | 4.1.1.65 | Clostridium_massilioamazoniensis_ND2.RAST.CDS.3457 | -
diacylglycerol kinase (n-C12:0) | 1,2-Diacyl-sn-glycerol (didodecanoyl, n-C12:0) + ATP → ADP + H+ + 1,2-didodecanoyl-sn-glycerol 3-phosphate | cytosol | 2.7.1.107 | Clostridium_massilioamazoniensis_ND2.RAST.CDS.2618 | -
diacylglycerol kinase (n-C14:0) | 1,2-Diacyl-sn-glycerol (ditetradecanoyl, n-C14:0) + ATP → ADP + H+ + 1,2-ditetradecanoyl-sn-glycerol 3-phosphate | cytosol | 2.7.1.107 | Clostridium_massilioamazoniensis_ND2.RAST.CDS.2618 | -
diacylglycerol kinase (n-C14:1) | 1,2-Diacyl-sn-glycerol (ditetradec-7-enoyl, n-C14:1) + ATP → ADP + H+ + 1,2-ditetradec-7-enoyl-sn-glycerol 3-phosphate | cytosol | 2.7.1.107 | Clostridium_massilioamazoniensis_ND2.RAST.CDS.2618 | -
diacylglycerol kinase (n-C16:0) | 1,2-Diacyl-sn-glycerol (dihexadecanoyl, n-C16:0) + ATP → ADP + H+ + 1,2-dihexadecanoyl-sn-glycerol 3-phosphate | cytosol | 2.7.1.107 | Clostridium_massilioamazoniensis_ND2.RAST.CDS.2618 | -
diacylglycerol kinase (n-C16:1) | 1,2-Diacyl-sn-glycerol (dihexadec-9-enoyl, n-C16:1) + ATP → ADP + H+ + 1,2-dihexadec-9-enoyl-sn-glycerol 3-phosphate | cytosol | 2.7.1.107 | Clostridium_massilioamazoniensis_ND2.RAST.CDS.2618 | -
diacylglycerol kinase (n-C18:0) | 1,2-Diacyl-sn-glycerol (dioctadecanoyl, n-C18:0) + ATP → ADP + H+ + 1,2-dioctadecanoyl-sn-glycerol 3-phosphate | cytosol | 2.7.1.107 | Clostridium_massilioamazoniensis_ND2.RAST.CDS.2618 | -
diacylglycerol kinase (n-C18:1) | 1,2-Diacyl-sn-glycerol (dioctadec-11-enoyl, n-C18:1) + ATP → ADP + H+ + 1,2-dioctadec-11-enoyl-sn-glycerol 3-phosphate | cytosol | 2.7.1.107 | Clostridium_massilioamazoniensis_ND2.RAST.CDS.2618 | -
Glycerophosphodiester Phosphodiesterase (Glycerophosphocholine) | sn-Glycero-3-phosphocholine + H2O → Choline + Glycerol 3-phosphate + H+ | cytosol | 3.1.4.2, 3.1.4.46 | Clostridium_massilioamazoniensis_ND2.RAST.CDS.2220 | -
anteisopentadecanoyl-Diacylglycerol kinase | 1,2-Dianteisopentadecanoyl-sn-glycerol + ATP → ADP + H+ + 1,2-dianteisopentadecanoyl-sn-glycerol 3-phosphate (12-methyl-tetradecanoyl, anteiso-C15) | cytosol | 2.7.1.107 | Clostridium_massilioamazoniensis_ND2.RAST.CDS.2618 | -
isohexadecanoyl-Diacylglycerol kinase | 1,2-Diisohexadecanoyl-sn-glycerol + ATP → ADP + H+ + 1,2-diisohexadecanoyl-sn-glycerol 3-phosphate (14-methyl-pentadecanoyl, iso-C16) | cytosol | 2.7.1.107 | Clostridium_massilioamazoniensis_ND2.RAST.CDS.2618 | -
isopentadecanoyl-Diacylglycerol kinase | 1,2-Diisopentadecanoyl-sn-glycerol + ATP → ADP + H+ + 1,2-diisopentadecanoyl-sn-glycerol 3-phosphate (13-methyl-tetradecanoyl, iso-C15) | cytosol | 2.7.1.107 | Clostridium_massilioamazoniensis_ND2.RAST.CDS.2618 | -
isotetradecanoyl-Diacylglycerol kinase | 1,2-Diisotetradecanoyl-sn-glycerol + ATP → ADP + H+ + 1,2-diisotetradecanoyl-sn-glycerol 3-phosphate (12-methyl-tridecanoyl, iso-C14) | cytosol | 2.7.1.107 | Clostridium_massilioamazoniensis_ND2.RAST.CDS.2618 | -
Lysophospholipase L1 (2-acylglycerophosphoethanolamine, n-C12:0) | 1-Acyl-sn-glycero-3-phosphoethanolamine (n-C12:0) + H2O → laurate + sn-Glycero-3-phosphoethanolamine + H+ | cytosol | 3.1.1.5 | Clostridium_massilioamazoniensis_ND2.RAST.CDS.1032 or Clostridium_massilioamazoniensis_ND2.RAST.CDS.1212 | -
Glycerophosphodiester phosphodiesterase (Glycerophosphoethanolamine) | sn-Glycero-3-phosphoethanolamine + H2O → Ethanolamine + Glycerol 3-phosphate + H+ | cytosol | 3.1.4.46 | Clostridium_massilioamazoniensis_ND2.RAST.CDS.2220 | -
Lysophospholipase L1 (2-acylglycerophosphoethanolamine, n-C14:0) | 1-Acyl-sn-glycero-3-phosphoethanolamine (n-C14:0) + H2O → sn-Glycero-3-phosphoethanolamine + H+ + tetradecanoate (n-C14:0) | cytosol | 3.1.1.5 | Clostridium_massilioamazoniensis_ND2.RAST.CDS.1032 or Clostridium_massilioamazoniensis_ND2.RAST.CDS.1212 | -
Lysophospholipase L1 (2-acylglycerophosphoethanolamine, n-C14:1) | 1-Acyl-sn-glycero-3-phosphoethanolamine (n-C14:1) + H2O → sn-Glycero-3-phosphoethanolamine + H+ + tetradecenoate (n-C14:1) | cytosol | 3.1.1.5 | Clostridium_massilioamazoniensis_ND2.RAST.CDS.1212 or Clostridium_massilioamazoniensis_ND2.RAST.CDS.1032 | -
Lysophospholipase L1 (2-acylglycerophosphoethanolamine, n-C16:0) | 1-Acyl-sn-glycero-3-phosphoethanolamine (n-C16:0) + H2O → sn-Glycero-3-phosphoethanolamine + H+ + Hexadecanoate (n-C16:0) | cytosol | 3.1.1.5 | Clostridium_massilioamazoniensis_ND2.RAST.CDS.1032 or Clostridium_massilioamazoniensis_ND2.RAST.CDS.1212 | -
Lysophospholipase L1 (2-acylglycerophosphoethanolamine, n-C16:1) | 1-Acyl-sn-glycero-3-phosphoethanolamine (n-C16:1) + H2O → sn-Glycero-3-phosphoethanolamine + H+ + Hexadecenoate (n-C16:1) | cytosol | 3.1.1.5 | Clostridium_massilioamazoniensis_ND2.RAST.CDS.1032 or Clostridium_massilioamazoniensis_ND2.RAST.CDS.1212 | -
Lysophospholipase L1 (2-acylglycerophosphoethanolamine, n-C18:0) | 1-Acyl-sn-glycero-3-phosphoethanolamine (n-C18:0) + H2O → sn-Glycero-3-phosphoethanolamine + H+ + octadecanoate (n-C18:0) | cytosol | 3.1.1.5 | Clostridium_massilioamazoniensis_ND2.RAST.CDS.1212 or Clostridium_massilioamazoniensis_ND2.RAST.CDS.1032 | -
Lysophospholipase L1 (2-acylglycerophosphoethanolamine, n-C18:1) | 1-Acyl-sn-glycero-3-phosphoethanolamine (n-C18:1) + H2O → sn-Glycero-3-phosphoethanolamine + H+ + octadecenoate (n-C18:1) | cytosol | 3.1.1.5 | Clostridium_massilioamazoniensis_ND2.RAST.CDS.1212 or Clostridium_massilioamazoniensis_ND2.RAST.CDS.1032 | -
Lysophospholipase L1 (2-acylglycerophosphoglycerol, n-C12:0) | 1-Acyl-sn-glycero-3-phosphoglycerol (n-C12:0) + H2O → laurate + Glycerophosphoglycerol + H+ | cytosol | 3.1.1.5 | Clostridium_massilioamazoniensis_ND2.RAST.CDS.1212 or Clostridium_massilioamazoniensis_ND2.RAST.CDS.1032 | -
Glycerophosphodiester phosphodiesterase (Glycerophosphoglycerol) | Glycerophosphoglycerol + H2O → Glycerol 3-phosphate + Glycerol + H+ | cytosol | 3.1.4.46 | Clostridium_massilioamazoniensis_ND2.RAST.CDS.2220 | -
Lysophospholipase L1 (2-acylglycerophosphoglycerol, n-C14:0) | 1-Acyl-sn-glycero-3-phosphoglycerol (n-C14:0) + H2O → Glycerophosphoglycerol + H+ + tetradecanoate (n-C14:0) | cytosol | 3.1.1.5 | Clostridium_massilioamazoniensis_ND2.RAST.CDS.1212 or Clostridium_massilioamazoniensis_ND2.RAST.CDS.1032 | -
Lysophospholipase L1 (2-acylglycerophosphoglycerol, n-C14:1) | 1-Acyl-sn-glycero-3-phosphoglycerol (n-C14:1) + H2O → Glycerophosphoglycerol + H+ + tetradecenoate (n-C14:1) | cytosol | 3.1.1.5 | Clostridium_massilioamazoniensis_ND2.RAST.CDS.1032 or Clostridium_massilioamazoniensis_ND2.RAST.CDS.1212 | -
Lysophospholipase L1 (2-acylglycerophosphoglycerol, n-C16:0) | 1-Acyl-sn-glycero-3-phosphoglycerol (n-C16:0) + H2O → Glycerophosphoglycerol + H+ + Hexadecanoate (n-C16:0) | cytosol | 3.1.1.5 | Clostridium_massilioamazoniensis_ND2.RAST.CDS.1032 or Clostridium_massilioamazoniensis_ND2.RAST.CDS.1212 | -
Lysophospholipase L1 (2-acylglycerophosphoglycerol, n-C16:1) | 1-Acyl-sn-glycero-3-phosphoglycerol (n-C16:1) + H2O → Glycerophosphoglycerol + H+ + Hexadecenoate (n-C16:1) | cytosol | 3.1.1.5 | Clostridium_massilioamazoniensis_ND2.RAST.CDS.1212 or Clostridium_massilioamazoniensis_ND2.RAST.CDS.1032 | -
Lysophospholipase L1 (2-acylglycerophosphoglycerol, n-C18:0) | 1-Acyl-sn-glycero-3-phosphoglycerol (n-C18:0) + H2O → Glycerophosphoglycerol + H+ + octadecanoate (n-C18:0) | cytosol | 3.1.1.5 | Clostridium_massilioamazoniensis_ND2.RAST.CDS.1032 or Clostridium_massilioamazoniensis_ND2.RAST.CDS.1212 | -
Lysophospholipase L1 (2-acylglycerophosphoglycerol, n-C18:1) | 1-Acyl-sn-glycero-3-phosphoglycerol (n-C18:1) + H2O → Glycerophosphoglycerol + H+ + octadecenoate (n-C18:1) | cytosol | 3.1.1.5 | Clostridium_massilioamazoniensis_ND2.RAST.CDS.1032 or Clostridium_massilioamazoniensis_ND2.RAST.CDS.1212 | -
Lysophospholipase L2 (2-acylglycerophosphotidate, n-C12:0) | 2-dodecanoyl-sn-glycerol 3-phosphate + H2O → laurate + Glycerol 3-phosphate + 2 H+ | cytosol | 3.1.1.5 | Clostridium_massilioamazoniensis_ND2.RAST.CDS.1212 or Clostridium_massilioamazoniensis_ND2.RAST.CDS.1032 | -
Lysophospholipase L2 (2-acylglycerophosphotidate, n-C14:0) | 2-tetradecanoyl-sn-glycerol 3-phosphate + H2O → Glycerol 3-phosphate + 2 H+ + tetradecanoate (n-C14:0) | cytosol | 3.1.1.5 | Clostridium_massilioamazoniensis_ND2.RAST.CDS.1032 or Clostridium_massilioamazoniensis_ND2.RAST.CDS.1212 | -
Lysophospholipase L2 (2-acylglycerophosphotidate, n-C14:1) | 2-tetradec-7-enoyl-sn-glycerol 3-phosphate + H2O → Glycerol 3-phosphate + 2 H+ + tetradecenoate (n-C14:1) | cytosol | 3.1.1.5 | Clostridium_massilioamazoniensis_ND2.RAST.CDS.1212 or Clostridium_massilioamazoniensis_ND2.RAST.CDS.1032 | -
Lysophospholipase L2 (2-acylglycerophosphotidate, n-C16:0) | 2-hexadecanoyl-sn-glycerol 3-phosphate + H2O → Glycerol 3-phosphate + 2 H+ + Hexadecanoate (n-C16:0) | cytosol | 3.1.1.5 | Clostridium_massilioamazoniensis_ND2.RAST.CDS.1032 or Clostridium_massilioamazoniensis_ND2.RAST.CDS.1212 | -
Lysophospholipase L2 (2-acylglycerophosphotidate, n-C16:1) | 2-hexadec-9-enoyl-sn-glycerol 3-phosphate + H2O → Glycerol 3-phosphate + 2 H+ + Hexadecenoate (n-C16:1) | cytosol | 3.1.1.5 | Clostridium_massilioamazoniensis_ND2.RAST.CDS.1212 or Clostridium_massilioamazoniensis_ND2.RAST.CDS.1032 | -
Lysophospholipase L2 (2-acylglycerophosphotidate, n-C18:0) | 2-octadecanoyl-sn-glycerol 3-phosphate + H2O → Glycerol 3-phosphate + 2 H+ + octadecanoate (n-C18:0) | cytosol | 3.1.1.5 | Clostridium_massilioamazoniensis_ND2.RAST.CDS.1032 or Clostridium_massilioamazoniensis_ND2.RAST.CDS.1212 | -
Lysophospholipase L2 (2-acylglycerophosphotidate, n-C18:1) | 2-octadec-11-enoyl-sn-glycerol 3-phosphate + H2O → Glycerol 3-phosphate + 2 H+ + octadecenoate (n-C18:1) | cytosol | 3.1.1.5 | Clostridium_massilioamazoniensis_ND2.RAST.CDS.1212 or Clostridium_massilioamazoniensis_ND2.RAST.CDS.1032 | -
Lysophospholipase L2 (2-acylglycerophosphoethanolamine, n-C12:0) | 2-Acyl-sn-glycero-3-phosphoethanolamine (n-C12:0) + H2O → laurate + sn-Glycero-3-phosphoethanolamine + H+ | cytosol | 3.1.1.5 | Clostridium_massilioamazoniensis_ND2.RAST.CDS.1212 or Clostridium_massilioamazoniensis_ND2.RAST.CDS.1032 | -
Lysophospholipase L2 (2-acylglycerophosphoethanolamine, n-C14:0) | 2-Acyl-sn-glycero-3-phosphoethanolamine (n-C14:0) + H2O → sn-Glycero-3-phosphoethanolamine + H+ + tetradecanoate (n-C14:0) | cytosol | 3.1.1.5 | Clostridium_massilioamazoniensis_ND2.RAST.CDS.1032 or Clostridium_massilioamazoniensis_ND2.RAST.CDS.1212 | -
Lysophospholipase L2 (2-acylglycerophosphoethanolamine, n-C14:1) | 2-Acyl-sn-glycero-3-phosphoethanolamine (n-C14:1) + H2O → sn-Glycero-3-phosphoethanolamine + H+ + tetradecenoate (n-C14:1) | cytosol | 3.1.1.5 | Clostridium_massilioamazoniensis_ND2.RAST.CDS.1212 or Clostridium_massilioamazoniensis_ND2.RAST.CDS.1032 | -
Lysophospholipase L2 (2-acylglycerophosphoethanolamine, n-C16:0) | 2-Acyl-sn-glycero-3-phosphoethanolamine (n-C16:0) + H2O → sn-Glycero-3-phosphoethanolamine + H+ + Hexadecanoate (n-C16:0) | cytosol | 3.1.1.5 | Clostridium_massilioamazoniensis_ND2.RAST.CDS.1212 or Clostridium_massilioamazoniensis_ND2.RAST.CDS.1032 | -
Lysophospholipase L2 (2-acylglycerophosphoethanolamine, n-C16:1) | 2-Acyl-sn-glycero-3-phosphoethanolamine (n-C16:1) + H2O → sn-Glycero-3-phosphoethanolamine + H+ + Hexadecenoate (n-C16:1) | cytosol | 3.1.1.5 | Clostridium_massilioamazoniensis_ND2.RAST.CDS.1212 or Clostridium_massilioamazoniensis_ND2.RAST.CDS.1032 | -
Lysophospholipase L2 (2-acylglycerophosphoethanolamine, n-C18:0) | 2-Acyl-sn-glycero-3-phosphoethanolamine (n-C18:0) + H2O → sn-Glycero-3-phosphoethanolamine + H+ + octadecanoate (n-C18:0) | cytosol | 3.1.1.5 | Clostridium_massilioamazoniensis_ND2.RAST.CDS.1032 or Clostridium_massilioamazoniensis_ND2.RAST.CDS.1212 | -
Lysophospholipase L2 (2-acylglycerophosphoethanolamine, n-C18:1) | 2-Acyl-sn-glycero-3-phosphoethanolamine (n-C18:1) + H2O → sn-Glycero-3-phosphoethanolamine + H+ + octadecenoate (n-C18:1) | cytosol | 3.1.1.5 | Clostridium_massilioamazoniensis_ND2.RAST.CDS.1212 or Clostridium_massilioamazoniensis_ND2.RAST.CDS.1032 | -
Lysophospholipase L2 (2-acylglycerophosphoglycerol, n-C12:0) | 2-Acyl-sn-glycero-3-phosphoglycerol (n-C12:0) + H2O → laurate + Glycerophosphoglycerol + H+ | cytosol | 3.1.1.5 | Clostridium_massilioamazoniensis_ND2.RAST.CDS.1212 or Clostridium_massilioamazoniensis_ND2.RAST.CDS.1032 | -
Lysophospholipase L2 (2-acylglycerophosphoglycerol, n-C14:0) | 2-Acyl-sn-glycero-3-phosphoglycerol (n-C14:0) + H2O → Glycerophosphoglycerol + H+ + tetradecanoate (n-C14:0) | cytosol | 3.1.1.5 | Clostridium_massilioamazoniensis_ND2.RAST.CDS.1032 or Clostridium_massilioamazoniensis_ND2.RAST.CDS.1212 | -
Lysophospholipase L2 (2-acylglycerophosphoglycerol, n-C14:1) | 2-Acyl-sn-glycero-3-phosphoglycerol (n-C14:1) + H2O → Glycerophosphoglycerol + H+ + tetradecenoate (n-C14:1) | cytosol | 3.1.1.5 | Clostridium_massilioamazoniensis_ND2.RAST.CDS.1032 or Clostridium_massilioamazoniensis_ND2.RAST.CDS.1212 | -
Lysophospholipase L2 (2-acylglycerophosphoglycerol, n-C16:0) | 2-Acyl-sn-glycero-3-phosphoglycerol (n-C16:0) + H2O → Glycerophosphoglycerol + H+ + Hexadecanoate (n-C16:0) | cytosol | 3.1.1.5 | Clostridium_massilioamazoniensis_ND2.RAST.CDS.1212 or Clostridium_massilioamazoniensis_ND2.RAST.CDS.1032 | -
Lysophospholipase L2 (2-acylglycerophosphoglycerol, n-C16:1) | 2-Acyl-sn-glycero-3-phosphoglycerol (n-C16:1) + H2O → Glycerophosphoglycerol + H+ + Hexadecenoate (n-C16:1) | cytosol | 3.1.1.5 | Clostridium_massilioamazoniensis_ND2.RAST.CDS.1212 or Clostridium_massilioamazoniensis_ND2.RAST.CDS.1032 | -
Lysophospholipase L2 (2-acylglycerophosphoglycerol, n-C18:0) | 2-Acyl-sn-glycero-3-phosphoglycerol (n-C18:0) + H2O → Glycerophosphoglycerol + H+ + octadecanoate (n-C18:0) | cytosol | 3.1.1.5 | Clostridium_massilioamazoniensis_ND2.RAST.CDS.1032 or Clostridium_massilioamazoniensis_ND2.RAST.CDS.1212 | -
Lysophospholipase L2 (2-acylglycerophosphoglycerol, n-C18:1) | 2-Acyl-sn-glycero-3-phosphoglycerol (n-C18:1) + H2O → Glycerophosphoglycerol + H+ + octadecenoate (n-C18:1) | cytosol | 3.1.1.5 | Clostridium_massilioamazoniensis_ND2.RAST.CDS.1212 or Clostridium_massilioamazoniensis_ND2.RAST.CDS.1032 | -